One subsystem of Arnold2014_fum2_Cold_Loopless_Rmax (HAHerrmann/FluxSamplingCol0Fum2), a genome-scale metabolic model of Arabidopsis thaliana: 1 reaction.

Boundary reactions, cytosol, both ways: H+, proton.

Subsystem: im-/export